# D-Amino acid metabolism - Ruegeria sp. YS9
KEGG pathway ruy00470
Organism: Ruegeria sp. YS9 (Prokaryotes > Bacteria > Alphaproteobacteria > Ruegeria)
Genes are placed on KEGG's reference pathway by orthology. The organism may not use every step.
Class: Metabolism > Metabolism of other amino acids

[Hydroxyproline degradation, trans-4-hydroxy-L-proline => 2-oxoglutarate (module M00948, partly present)]
(1) Hydroxyproline <=> cis-4-Hydroxy-D-proline (R03296, EC 5.1.1.8). Catalysed by 4-hydroxyproline epimerase: NOR97_19630.
(2) cis-4-Hydroxy-D-proline => 1-Pyrroline-4-hydroxy-2-carboxylate. Reaction R11428. No gene is listed for this step.
(3) 1-Pyrroline-4-hydroxy-2-carboxylate => 2,5-Dioxopentanoate. 1-Pyrroline-4-hydroxy-2-carboxylate + H2O <=> 2,5-Dioxopentanoate + Ammonia (R02280, EC 3.5.4.22). Catalysed by 1-pyrroline-4-hydroxy-2-carboxylate deaminase: NOR97_19625.
(4) 2,5-Dioxopentanoate => 2-Oxoglutarate. 2,5-Dioxopentanoate + NADP+ + H2O <=> 2-Oxoglutarate + NADPH + H+ (R00264, EC 1.2.1.26). Catalysed by 2,5-dioxopentanoate dehydrogenase: NOR97_19655.

[Further reactions]
D-Arginine => 5-Guanidino-2-oxopentanoate. D-Arginine + Acceptor + H2O <=> 5-Guanidino-2-oxopentanoate + Ammonia + Reduced acceptor (R11018, EC 1.4.99.6). Catalysed by D-arginine dehydrogenase: NOR97_11460.
D-Ornithine <=> 5-Amino-2-oxopentanoic acid. D-Ornithine + 2-Oxo acid <=> 5-Amino-2-oxopentanoic acid + D-Amino acid (R02459, EC 2.6.1.21). Catalysed by D-alanine transaminase: NOR97_12565.
D-Arginine <=> 5-Guanidino-2-oxopentanoate. D-Arginine + 2-Oxo acid <=> 5-Guanidino-2-oxopentanoate + D-Amino acid (R02924, EC 2.6.1.21). Catalysed by D-alanine transaminase: NOR97_12565.
L-Arginine <=> D-Arginine (R00567, EC 5.1.1.10). Catalysed by amino-acid racemase: NOR97_02395.
L-Alanine <=> D-Alanine (R00401, EC 5.1.1.1). Catalysed by alanine racemase: alr (NOR97_08570).
D-Alanine <=> Pyruvate. D-Alanine + 2-Oxoglutarate <=> Pyruvate + D-Glutamate (R01148, EC 2.6.1.21). Catalysed by D-alanine transaminase: NOR97_12565.
D-Alanine => D-Alanyl-D-alanine. ATP + 2 D-Alanine <=> ADP + Orthophosphate + D-Alanyl-D-alanine (R01150, EC 6.3.2.4). Catalysed by D-alanine-D-alanine ligase: NOR97_10680.
D-Alanine <=> Pyruvate. D-Amino acid + Pyruvate <=> 2-Oxo acid + D-Alanine (R01344, EC 2.6.1.21). Catalysed by D-alanine transaminase: NOR97_12565.
L-Aspartate <=> D-Aspartate (R00491, EC 5.1.1.13). Catalysed by aspartate racemase: NOR97_00180.
L-Glutamine <=> D-Glutamine (R00579, EC 5.1.1.10). Catalysed by amino-acid racemase: NOR97_02395.
D-Glutamine => D-Glutamate. D-Glutamine + H2O <=> D-Glutamate + Ammonia (R01579, EC 3.5.1.2). Catalysed by phosphoribosylformylglycinamidine synthase subunit PurQ / glutaminase: purQ (NOR97_07080).
D-Glutamate => UDP-N-acetylmuramoyl-L-alanyl-D-glutamate. ATP + UDP-N-acetylmuramoyl-L-alanine + D-Glutamate <=> ADP + Orthophosphate + UDP-N-acetylmuramoyl-L-alanyl-D-glutamate (R02783, EC 6.3.2.9). Catalysed by UDP-N-acetylmuramoylalanine--D-glutamate ligase: murD (NOR97_10735).
D-Glutamate => N-Acetyl-D-glutamate. D-Glutamate + Acetyl-CoA <=> N-Acetyl-D-glutamate + CoA (R13096, EC 2.3.1.-). Catalysed by D-glutamate N-acetyltransferase: NOR97_12575.
N-Acetyl-D-glutamate <=> N-Acetyl-L-glutamate (R13097, EC 5.1.1.25). Catalysed by L-Ala-D/L-Glu epimerase / N-acetyl-D-glutamate racemase: NOR97_12570.
L-Glutamate <=> D-Glutamate (R00260, EC 5.1.1.3). Catalysed by glutamate racemase: NOR97_07010.
L-Serine <=> D-Serine (R00589, EC 5.1.1.10). Catalysed by amino-acid racemase: NOR97_02395.
L-Ornithine <=> D-Ornithine (R00672, EC 5.1.1.10). Catalysed by amino-acid racemase: NOR97_02395.
D-Phenylalanine => Phenylpyruvate. D-Phenylalanine + H2O + Quinone <=> Phenylpyruvate + Ammonia + Hydroquinone (R01374, EC 1.4.5.1). Catalysed by D-amino-acid dehydrogenase: NOR97_17495, NOR97_18150.
D-Phenylalanine <=> Phenylpyruvate. D-Phenylalanine + 2-Oxoglutarate <=> Phenylpyruvate + D-Glutamate (R01582, EC 2.6.1.21). Catalysed by D-alanine transaminase: NOR97_12565.
L-Cysteine <=> D-Cysteine (R00903, EC 5.1.1.10). Catalysed by amino-acid racemase: NOR97_02395.
LL-2,6-Diaminoheptanedioate <=> meso-2,6-Diaminoheptanedioate (R02735, EC 5.1.1.7). Catalysed by diaminopimelate epimerase: dapF (NOR97_14840).
meso-2,6-Diaminoheptanedioate => L-Lysine. meso-2,6-Diaminoheptanedioate <=> L-Lysine + CO2 (R00451, EC 4.1.1.20). Catalysed by diaminopimelate decarboxylase: lysA (NOR97_00905).
L-Lysine <=> D-Lysine (R00460, EC 5.1.1.10). Catalysed by amino-acid racemase: NOR97_02395.
D-Lysine => 6-Amino-2-oxohexanoate. D-Lysine + 2-Oxo acid <=> 6-Amino-2-oxohexanoate + D-Amino acid (R02851, EC 2.6.1.21). Catalysed by D-alanine transaminase: NOR97_12565.

[Compounds on the reference map, across all species]
Pyruvate; L-Glutamate; 2-Oxoglutarate; Oxaloacetate; Glycine; L-Alanine; L-Lysine; L-Aspartate; L-Arginine; L-Glutamine; L-Serine; L-Methionine; L-Ornithine; L-Phenylalanine; Acetaldehyde; L-Cysteine; D-Alanine; Putrescine; L-Histidine; L-Proline; Phenylpyruvate; L-Threonine; D-Glutamate; D-Aspartate; 5-Aminopentanoate; 2,5-Dioxopentanoate; D-Ornithine; N-Acetyl-L-glutamate; LL-2,6-Diaminoheptanedioate; meso-2,6-Diaminoheptanedioate; UDP-N-acetylmuramoyl-L-alanyl-D-glutamate; D-Lysine; D-Serine; D-Proline; D-Arginine; D-Cysteine; D-Glutamine; D-Threonine; D-Methionine; D-Alanyl-D-alanine; 5-Amino-2-oxopentanoic acid; Hydroxyproline; 4-Methylthio-2-oxobutanoic acid; Bacitracin; Cadaverine; D-Lombricine; 5-Oxo-D-proline; D-Phenylalanine; N-Phospho-D-lombricine; 6-Amino-2-oxohexanoate; 2-Amino-4-oxopentanoic acid; cis-4-Hydroxy-D-proline; 1-Pyrroline-2-carboxylate; 5-Guanidino-2-oxopentanoate; 5-D-Glutamyl-D-glutamyl-peptide; (2R,4S)-2,4-Diaminopentanoate; O-D-Alanyl-poly(ribitol phosphate); 1-Pyrroline-4-hydroxy-2-carboxylate; D-Alanyl-alanyl-poly(glycerolphosphate); (2R,5S)-2,5-Diaminohexanoate; N-Acetyl-D-phenylalanine; 2-Amino-5-oxohexanoate; Linatine; 2-Oxo-4-hydroxy-5-aminovalerate; Pyrrole-2-carboxylate; D-Histidine; Staphylopine; (2S)-2-Amino-4-{[(1R)-1-carboxy-2-(1H-imidazol-4-yl)ethyl]amino}butanoate; N-Acetyl-D-glutamate

[Related pathways]
Glycolysis / Gluconeogenesis; Citrate cycle (TCA cycle); Alanine, aspartate and glutamate metabolism; Glycine, serine and threonine metabolism; Cysteine and methionine metabolism; Lysine biosynthesis; Lysine degradation; Arginine and proline metabolism; Histidine metabolism; Phenylalanine metabolism; Peptidoglycan biosynthesis; Pyruvate metabolism
